Ubiquinone and other terpenoid-quinone biosynthesis - Elizabethkingia sp. M8
KEGG pathway eliz00130
Organism: Elizabethkingia sp. M8 (Prokaryotes > Bacteria > Bacteroidota > Elizabethkingia)
Projected from a reference pathway through KEGG orthologs, so not all of it need apply to this organism.
Class: Metabolism > Metabolism of cofactors and vitamins

Menaquinone biosynthesis, chorismate (+ polyprenyl-PP) => menaquinol (module M00116, partly present):
1) Chorismate <=> Isochorismate (R01717, EC 5.4.4.2). Catalysed by isochorismate synthase: JCR23_06920.
2) Isochorismate => 2-Succinyl-5-enolpyruvyl-6-hydroxy-3-cyclohexene-1-carboxylate. Isochorismate + 2-Oxoglutarate <=> 2-Succinyl-5-enolpyruvyl-6-hydroxy-3-cyclohexene-1-carboxylate + CO2 (R08165, EC 2.2.1.9). Catalysed by 2-succinyl-5-enolpyruvyl-6-hydroxy-3-cyclohexene-1-carboxylate synthase: menD (JCR23_10020).
3) 2-Succinyl-5-enolpyruvyl-6-hydroxy-3-cyclohexene-1-carboxylate => (1R,6R)-6-Hydroxy-2-succinylcyclohexa-2,4-diene-1-carboxylate. Reaction R08166. No gene is listed for this step.
4) (1R,6R)-6-Hydroxy-2-succinylcyclohexa-2,4-diene-1-carboxylate => 2-Succinylbenzoate. Reaction R04031. No gene is listed for this step.
5) 2-Succinylbenzoate => 2-Succinylbenzoyl-CoA. ATP + 2-Succinylbenzoate + CoA <=> AMP + Diphosphate + 2-Succinylbenzoyl-CoA (R04030, EC 6.2.1.26). Catalysed by o-succinylbenzoate---CoA ligase: JCR23_07475.
6) 2-Succinylbenzoyl-CoA <=> 1,4-Dihydroxy-2-naphthoyl-CoA. 2-Succinylbenzoyl-CoA <=> 1,4-Dihydroxy-2-naphthoyl-CoA + H2O (R07263, EC 4.1.3.36). Catalysed by naphthoate synthase: JCR23_02275.
7) 1,4-Dihydroxy-2-naphthoyl-CoA => 1,4-Dihydroxy-2-naphthoate. 1,4-Dihydroxy-2-naphthoyl-CoA + H2O <=> 1,4-Dihydroxy-2-naphthoate + CoA (R07262, EC 3.1.2.28). Catalysed by 1,4-dihydroxy-2-naphthoyl-CoA hydrolase: JCR23_06915.
8) 1,4-Dihydroxy-2-naphthoate + all-trans-Polyprenyl diphosphate => Demethylmenaquinol. all-trans-Polyprenyl diphosphate + 1,4-Dihydroxy-2-naphthoate <=> Demethylmenaquinol + Diphosphate + CO2 (R10757, EC 2.5.1.74). Catalysed by 1,4-dihydroxy-2-naphthoate polyprenyltransferase: menA (JCR23_02270).
9) Demethylmenaquinol => Menaquinol. Demethylmenaquinol + S-Adenosyl-L-methionine <=> Menaquinol + S-Adenosyl-L-homocysteine (R09736, EC 2.1.1.163). Catalysed by demethylmenaquinone methyltransferase / 2-methoxy-6-polyprenyl-1,4-benzoquinol methylase: ubiE (JCR23_04965).

Further reactions:
* 2-Methoxy-6-all-trans-polyprenyl-1,4-benzoquinol => 5-Methoxy-2-methyl-3-(all-trans-polyprenyl)benzene-1,4-diol. S-Adenosyl-L-methionine + 2-Methoxy-6-all-trans-polyprenyl-1,4-benzoquinol <=> S-Adenosyl-L-homocysteine + 5-Methoxy-2-methyl-3-(all-trans-polyprenyl)benzene-1,4-diol (R09737, EC 2.1.1.201). Catalysed by demethylmenaquinone methyltransferase / 2-methoxy-6-polyprenyl-1,4-benzoquinol methylase: ubiE.
* Phylloquinone => Phylloquinol. Phylloquinone + NADH + H+ <=> Phylloquinol + NAD+ (R03816, EC 1.6.5.2). Catalysed by NAD(P)H dehydrogenase (quinone): JCR23_17100; NAD(P)H dehydrogenase (quinone): JCR23_15340.
* Menaquinone => Menaquinol. Menaquinone + H+ + NADH <=> Menaquinol + NAD+ (R02964, EC 1.6.5.2). Catalysed by NAD(P)H dehydrogenase (quinone): JCR23_17100; NAD(P)H dehydrogenase (quinone): JCR23_15340.
* 3-(4-Hydroxyphenyl)pyruvate => Homogentisate. 3-(4-Hydroxyphenyl)pyruvate + Oxygen <=> Homogentisate + CO2 (R02521, EC 1.13.11.27). Catalysed by 4-hydroxyphenylpyruvate dioxygenase: hppD (JCR23_03155).
* 2-Polyprenyl-6-methoxy-1,4-benzoquinone + S-Adenosyl-L-methionine <=> 2-Polyprenyl-3-methyl-6-methoxy-1,4-benzoquinone + S-Adenosyl-L-homocysteine (R08774). Catalysed by demethylmenaquinone methyltransferase / 2-methoxy-6-polyprenyl-1,4-benzoquinol methylase: ubiE.
